Path2Models BMID000000142436: Biosynthesis of vancomycin group antibiotics
Organism: Liberibacter crescens (strain BT-1)
1 reaction and 1 gene.
The model assigns no subsystems; reactions are grouped by the KEGG pathway of their KEGG reaction, so a group may be only a fragment of its pathway. Arrows are two-way because the pipeline did not curate directions.

1. dTDPglucose 4,6-hydro-lyase, EC 4.2.1.46
   H2O + dTDP-4-dehydro-6-deoxy-alpha-D-glucose ⇌ dTDP-alpha-D-glucose  (intracellular)
   Genes: B488_09990